One subsystem of Gut microbiome atlas model msp_0033, a genome-scale metabolic model of Bacteroides fragilis 2 (metagenomic species pangenome msp_0033): 6 reactions.
The model file names no subsystems; reactions are grouped by the subsystem or pathway that their identifiers have in BiGG, VMH, KEGG or MetaCyc, so a group may be only a fragment of its pathway.

reaction | equation | compartment | EC | gene rule | PMID
L-Aspartate 1-carboxy-lyase | L-Aspartate + H+ -> CO2 + beta-Alanine | cytosol | 4.1.1.11, 4.1.1.15 | - | -
L-Lysine:beta-alanine ligase (AMP-forming) | ATP + L-Lysine + beta-Alanine -> PPi + AMP + beta-Alanyl-L-lysine | cytosol | 6.3.2.11 | - | -
L-Arginine:beta-alanine ligase (AMP-forming) | ATP + L-Arginine + beta-Alanine -> PPi + AMP + beta-Alanyl-L-arginine | cytosol | 6.3.2.11 | - | -
(R)-Pantoate:beta-alanine ligase (AMP-forming) | ATP + beta-Alanine + Pantoate -> PPi + AMP + PAN | cytosol | 6.3.2.1 | - | -
beta-Aminopropion aldehyde:NAD+ oxidoreductase | H2O + NAD + 3-Aminopropanal -> NADH + 2 H+ + beta-Alanine | cytosol | 1.2.1.3 | - | -
Propanoyl-CoA:(acceptor) 2,3-oxidoreductase | Acrylyl-CoA + FADH2 -> FAD + Propionyl-CoA | cytosol | 1.3.99.3 | - | -

Subsystem: beta-Alanine metabolism